Pathway: Tryptophan metabolism - Brachybacterium sp. GU-2
KEGG pathway brac00380
Organism: Brachybacterium sp. GU-2 (Prokaryotes > Bacteria > Actinomycetota > Brachybacterium)
Genes are placed on KEGG's reference pathway by orthology. The organism may not use every step.
Class: Metabolism > Amino acid metabolism

Reactions:
3-Hydroxyanthranilate => Cinnavalininate. 2 3-Hydroxyanthranilate + 4 Oxygen <=> Cinnavalininate + 2 Superoxide + 2 Hydrogen peroxide + 2 H+ (R02670, EC 1.11.1.6). Catalysed by catalase: RBL05_11695, RBL05_14695.
2-Oxoadipate => Glutaryl-CoA. 2-Oxoadipate + CoA + NAD+ <=> Glutaryl-CoA + CO2 + NADH + H+ (R01933, EC 1.2.1.-). Catalysed by dihydrolipoyl dehydrogenase: lpdA (RBL05_06710).
Glutaryl-CoA => Crotonoyl-CoA. Glutaryl-CoA + Electron-transferring flavoprotein <=> Crotonoyl-CoA + Reduced electron-transferring flavoprotein + CO2 (R02488, EC 1.3.8.6). Catalysed by glutaryl-CoA dehydrogenase: RBL05_13940.
Acetoacetyl-CoA => Acetyl-CoA. 2 Acetyl-CoA <=> CoA + Acetoacetyl-CoA (R00238, EC 2.3.1.9). Catalysed by acetyl-CoA C-acetyltransferase: RBL05_10455, RBL05_13945, RBL05_14475.
